A KEGG organism pathway
Organism: Ictalurus furcatus (blue catfish) (Eukaryotes > Animals > Fishes > Siluriformes) (part 13 of 14)
The steps and any description are KEGG's general ones. This genome's genes are matched to them by orthology.

[Further reactions]
* 1-(1-Alkenyl)-sn-glycero-3-phosphoethanolamine <=> sn-Glycero-3-phosphoethanolamine. 1-(1-Alkenyl)-sn-glycero-3-phosphoethanolamine + H2O <=> Aldehyde + sn-Glycero-3-phosphoethanolamine (R03415, EC 3.3.2.2). Catalysed by alkenylglycerophosphocholine hydrolase: tmem86b (128601815), tmem86a (128618496).
* N6,N6,N6-Trimethyl-L-lysine <=> (3S)-3-Hydroxy-N6,N6,N6-trimethyl-L-lysine. N6,N6,N6-Trimethyl-L-lysine + 2-Oxoglutarate + Oxygen <=> (3S)-3-Hydroxy-N6,N6,N6-trimethyl-L-lysine + Succinate + CO2 (R03451, EC 1.14.11.8). Catalysed by trimethyllysine dioxygenase: tmlhe (128622084).
* 1D-myo-Inositol 3,4,5,6-tetrakisphosphate <=> 1D-myo-Inositol 1,3,4,5,6-pentakisphosphate. ATP + 1D-myo-Inositol 3,4,5,6-tetrakisphosphate <=> ADP + 1D-myo-Inositol 1,3,4,5,6-pentakisphosphate (R03479, EC 2.7.1.134). Catalysed by inositol-1,3,4-trisphosphate 5/6-kinase / inositol-tetrakisphosphate 1-kinase: itpk1a, 128601157, itpk1b.
* Phylloquinone <=> Vitamin K1 epoxide. Phylloquinone + Oxidized dithiothreitol + H2O <=> Vitamin K1 epoxide + Dithiothreitol (R03511, EC 1.17.4.4). Catalysed by vitamin-K-epoxide reductase (warfarin-sensitive): vkorc1l1 (128603894), vkorc1 (128616923).
* Vitamin K1 epoxide <=> Phylloquinol. Gla protein + Vitamin K1 epoxide + H2O <=> Gla protein precursor + Phylloquinol + CO2 + Oxygen (R05144, EC 4.1.1.90). Catalysed by vitamin K-dependent gamma-carboxylase: ggcx (128620095).
* Carbamate <=> Carbamoyl phosphate. ATP + Carbamate <=> ADP + Carbamoyl phosphate (R01395, EC 6.3.5.5). Catalysed by carbamoyl-phosphate synthase / aspartate carbamoyltransferase / dihydroorotase: cad.
* L-Selenocysteine <=> L-Alanine + Hydrogen selenide. L-Selenocysteine + Reduced acceptor <=> Hydrogen selenide + L-Alanine + Acceptor (R03599, EC 4.4.1.16). Catalysed by selenocysteine lyase: scly (128614874).
* Hydrogen selenide <=> Selenophosphoric acid. ATP + Hydrogen selenide + H2O <=> AMP + Selenophosphoric acid + Orthophosphate (R03595, EC 2.7.9.3). Catalysed by selenide, water dikinase: sephs1 (128606951), sephs3 (128619651).
* Selenophosphoric acid <=> L-Selenocysteinyl-tRNA(Sec). O-Phosphoseryl-tRNA(Sec) + Selenophosphoric acid + H2O <=> L-Selenocysteinyl-tRNA(Sec) + 2 Orthophosphate (R08224, EC 2.9.1.2). Catalysed by O-phospho-L-seryl-tRNASec:L-selenocysteinyl-tRNA synthase: sepsecs (128609990).
* Linoleate <=> Phosphatidylcholine. Phosphatidylcholine + H2O <=> 1-Acyl-sn-glycero-3-phosphocholine + Linoleate (R07064, EC 3.1.1.4). Catalysed by secretory phospholipase A2: pla2g10, 128602089, pla2g12b, 128606146, pla2g12a, pla2g1b, 128620064, pla2g3; phospholipase B1, membrane-associated: 128600980, 128601282, si:dkey-177p2.18, plb1, 128613194; cytosolic phospholipase A2: pla2g4ab, 128612474, 128612599, 128612600, pla2g4aa; calcium-independent phospholipase A2: pla2g6; HRAS-like suppressor 3: 128611521.
* Glutaminyl-tRNA <=> L-Glutamine. ATP + L-Glutamine + tRNA(Gln) <=> AMP + Diphosphate + Glutaminyl-tRNA (R03652, EC 6.1.1.18). Catalysed by glutaminyl-tRNA synthetase: qars1 (128607589).
* L-Dopachrome <=> 5,6-Dihydroxyindole-2-carboxylate (R03673, EC 5.3.3.12). Catalysed by dopachrome tautomerase: dct (128609276).
* 5,6-Dihydroxyindole-2-carboxylate <=> 5,6-Indolequinone-2-carboxylic acid. 2 5,6-Dihydroxyindole-2-carboxylate + Oxygen <=> 2 5,6-Indolequinone-2-carboxylic acid + 2 H2O (R08965, EC 1.14.18.-). Catalysed by tyrosinase-related protein 1: tyrp1b (128604344), 128604409.
* 5,6-Dihydroxyindole <=> Indole-5,6-quinone. 2 5,6-Dihydroxyindole + Oxygen <=> 2 Indole-5,6-quinone + 2 H2O (R04884, EC 1.14.18.1). Catalysed by tyrosinase: 128620020, tyr.
* 2-Dehydro-3-deoxy-L-fuconate <=> L-Fuconate. L-Fuconate <=> 2-Dehydro-3-deoxy-L-fuconate + H2O (R03688, EC 4.2.1.68). Catalysed by L-fuconate dehydratase: enosf1 (128609637).
* Aminoacetone <=> Methylglyoxal. Aminoacetone + H2O + Oxygen <=> Methylglyoxal + Ammonia + Hydrogen peroxide (R02529, EC 1.4.3.21, 1.4.3.4). Catalysed by monoamine oxidase: maoa, 128620467, 128620469; primary-amine oxidase: aoc2.
* Linoleoyl-CoA <=> gamma-Linolenoyl-CoA. Linoleoyl-CoA + 2 Ferrocytochrome b5 + Oxygen + 2 H+ <=> gamma-Linolenoyl-CoA + 2 Ferricytochrome b5 + 2 H2O (R03814, EC 1.14.19.3). Catalysed by acyl-CoA 6-desaturase (Delta-6 desaturase): 128617945, 128618346.
* Phylloquinone <=> Phylloquinol. Phylloquinone + NADH + H+ <=> Phylloquinol + NAD+ (R03816, EC 1.6.5.2). Catalysed by NAD(P)H dehydrogenase (quinone): nqo1.
* Tryparedoxin <=> Tryparedoxin disulfide. 2'-Deoxyribonucleoside diphosphate + Tryparedoxin disulfide + H2O <=> Ribonucleoside diphosphate + Tryparedoxin (R08363, EC 1.17.4.1). Catalysed by ribonucleoside-diphosphate reductase subunit M1: rrm1; ribonucleoside-diphosphate reductase subunit M2: rrm2b, 128601362.
* Protein lysine <=> Protein N6-methyl-L-lysine. Protein lysine + S-Adenosyl-L-methionine <=> Protein N6-methyl-L-lysine + S-Adenosyl-L-homocysteine (R03875, EC 2.1.1.354, 2.1.1.355, 2.1.1.356, 2.1.1.357, 2.1.1.359, 2.1.1.360, 2.1.1.361, 2.1.1.364, 2.1.1.367, 2.1.1.370, 2.1.1.371, 2.1.1.60). Catalysed by [histone H3]-lysine9 N-methyltransferase (ecotropic virus integration site 1 protein): mecom (128621806); [histone H3]-lysine4 N-trimethyltransferase ASH1L: ash1l (128615239); [histone H3]-lysine4 N-trimethyltransferase MLL1: kmt2a (128620982); [histone H3]-lysine4 N-trimethyltransferase MLL2: kmt2d (128619792); [histone H3]-lysine4 N-trimethyltransferase MLL3: kmt2ca (128607693), kmt2cb (128609781); [histone H3]-lysine4 N-trimethyltransferase MLL5: kmt2e (128622996); [histone H3]-lysine9 N-trimethyltransferase SUV39H: suv39h1a (128607866), suv39h1b (128607941); [histone H3]-lysine9 N-trimethyltransferase EHMT: ehmt1a (128598976), ehmt2 (128618202), ehmt1b (128622493); [histone H3]-lysine4 N-trimethyltransferase SETD1: setd1a (128604168), setd1bb (128607319), setd1ba (128620716); [histone H3]-lysine36 N-trimethyltransferase: setd2 (128608990); [histone H3]-lysine36 N-dimethyltransferase NSD2: nsd2 (128605479); [histone H3]-lysine4 N-dimethyltransferase / [histone H3]-lysine27 N-dimethyltransferase: nsd3 (128620402); [histone H3]-lysine4/36 N-trimethyltransferase SMYD: smyd1a (128603587), smyd1b (128607776), smyd2a (128612237), smyd3 (128612930), smyd2b (128619472); [histone H3]-lysine79 N-trimethyltransferase: dot1l (128613550); [histone H4]-lysine20 N-methyltransferase SETD8: kmt5ab (128599066), kmt5aa (128620161); [histone H3]-lysine27 N-trimethyltransferase EZH2: ezh2 (128599471); [histone H3]-lysine4 N-methyltransferase: setd7 (128611939); [histone H3]-lysine9 N-trimethyltransferase PRDM2: prdm2a (128608270), prdm2b (128625176); [histone H3]-lysine36 N-dimethyltransferase SETMAR: setmar (128624755); [histone H3]-lysine4 N-trimethyltransferase MLL4: kmt2ba (128615464), kmt2bb (128621843); [histone H3]-lysine36 N-dimethyltransferase NSD1: nsd1a (128617777), nsd1b (128622196); [histone H3]-lysine27 N-trimethyltransferase EZH1: ezh1 (128603001); [histone H3]-lysine9 N-trimethyltransferase SETDB2: setdb2 (128601709); calmodulin-lysine N-methyltransferase: camkmt (128605425); [histone H4]-lysine20 N-methyltransferase PRDM6: prdm6 (128607806); [histone H3]-lysine4 N-trimethyltransferase PRDM7/9: 128599395, 128600659, 128600662, 128606163, 128606164, 128607131, 128609273, 128609274, 128609275, 128609297, 128609299, 128609300, 128609303, 128611024, prdm9 (128616692), 128616847, 128618381, 128618382, 128620976, 128621573; [histone H3]-lysine9 N-methyltransferase: prdm16 (128607557).
* Protein N6-methyl-L-lysine <=> Protein N6,N6-dimethyl-L-lysine. S-Adenosyl-L-methionine + Protein N6-methyl-L-lysine <=> S-Adenosyl-L-homocysteine + Protein N6,N6-dimethyl-L-lysine (R04866, EC 2.1.1.354, 2.1.1.355, 2.1.1.356, 2.1.1.357, 2.1.1.359, 2.1.1.360, 2.1.1.362, 2.1.1.370, 2.1.1.371, 2.1.1.60). Catalysed by [histone H3]-lysine4 N-trimethyltransferase ASH1L: ash1l; [histone H3]-lysine4 N-trimethyltransferase MLL1: kmt2a; [histone H3]-lysine4 N-trimethyltransferase MLL2: kmt2d; [histone H3]-lysine4 N-trimethyltransferase MLL3: kmt2ca, kmt2cb; [histone H3]-lysine4 N-trimethyltransferase MLL5: kmt2e; [histone H3]-lysine9 N-trimethyltransferase SUV39H: suv39h1a, suv39h1b; [histone H3]-lysine9 N-trimethyltransferase EHMT: ehmt1a, ehmt2, ehmt1b; [histone H3]-lysine4 N-trimethyltransferase SETD1: setd1a, setd1bb, setd1ba; [histone H3]-lysine36 N-trimethyltransferase: setd2; [histone H3]-lysine36 N-dimethyltransferase NSD2: nsd2; [histone H3]-lysine4 N-dimethyltransferase / [histone H3]-lysine27 N-dimethyltransferase: nsd3; [histone H3]-lysine4/36 N-trimethyltransferase SMYD: smyd1a, smyd1b, smyd2a, smyd3, smyd2b; [histone H3]-lysine79 N-trimethyltransferase: dot1l; [histone H4]-N-methyl-L-lysine20 N-methyltransferase: kmt5b (128606742), 128613945; [histone H3]-lysine27 N-trimethyltransferase EZH2: ezh2; [histone H3]-lysine9 N-trimethyltransferase PRDM2: prdm2a, prdm2b; [histone H3]-lysine36 N-dimethyltransferase SETMAR: setmar; [histone H3]-lysine4 N-trimethyltransferase MLL4: kmt2ba, kmt2bb; [histone H3]-lysine36 N-dimethyltransferase NSD1: nsd1a, nsd1b; [histone H3]-lysine27 N-trimethyltransferase EZH1: ezh1; [histone H3]-lysine9 N-trimethyltransferase SETDB2: setdb2; calmodulin-lysine N-methyltransferase: camkmt; [histone H3]-lysine4 N-trimethyltransferase PRDM7/9: 128599395, 128600659, 128600662, 128606163, 128606164, 128607131, 128609273, 128609274, 128609275, 128609297, 128609299, 128609300, 128609303, 128611024, prdm9, 128616847, 128618381, 128618382, 128620976, 128621573.
* Protein N6,N6-dimethyl-L-lysine <=> Protein N6,N6,N6-trimethyl-L-lysine. S-Adenosyl-L-methionine + Protein N6,N6-dimethyl-L-lysine <=> S-Adenosyl-L-homocysteine + Protein N6,N6,N6-trimethyl-L-lysine (R04867, EC 2.1.1.354, 2.1.1.355, 2.1.1.356, 2.1.1.359, 2.1.1.360, 2.1.1.366, 2.1.1.60). Catalysed by [histone H3]-lysine4 N-trimethyltransferase ASH1L: ash1l; [histone H3]-lysine4 N-trimethyltransferase MLL1: kmt2a; [histone H3]-lysine4 N-trimethyltransferase MLL2: kmt2d; [histone H3]-lysine4 N-trimethyltransferase MLL3: kmt2ca, kmt2cb; [histone H3]-lysine4 N-trimethyltransferase MLL5: kmt2e; [histone H3]-lysine9 N-trimethyltransferase SUV39H: suv39h1a, suv39h1b; [histone H3]-lysine9 N-trimethyltransferase EHMT: ehmt1a, ehmt2, ehmt1b; [histone H3]-N6,N6-dimethyl-lysine9 N-methyltransferase: setdb1b (128607541), setdb1a (128615241); [histone H3]-lysine4 N-trimethyltransferase SETD1: setd1a, setd1bb, setd1ba; [histone H3]-lysine36 N-trimethyltransferase: setd2; [histone H3]-lysine36 N-dimethyltransferase NSD2: nsd2; [histone H3]-lysine4 N-dimethyltransferase / [histone H3]-lysine27 N-dimethyltransferase: nsd3; [histone H3]-lysine4/36 N-trimethyltransferase SMYD: smyd1a, smyd1b, smyd2a, smyd3, smyd2b; [histone H3]-lysine79 N-trimethyltransferase: dot1l; [histone H3]-lysine27 N-trimethyltransferase EZH2: ezh2; [histone H3]-lysine9 N-trimethyltransferase PRDM2: prdm2a, prdm2b; [histone H3]-lysine4 N-trimethyltransferase MLL4: kmt2ba, kmt2bb; [histone H3]-lysine36 N-dimethyltransferase NSD1: nsd1a, nsd1b; [histone H3]-lysine27 N-trimethyltransferase EZH1: ezh1; [histone H3]-lysine9 N-trimethyltransferase SETDB2: setdb2; calmodulin-lysine N-methyltransferase: camkmt; [histone H3]-lysine4 N-trimethyltransferase PRDM7/9: 128599395, 128600659, 128600662, 128606163, 128606164, 128607131, 128609273, 128609274, 128609275, 128609297, 128609299, 128609300, 128609303, 128611024, prdm9, 128616847, 128618381, 128618382, 128620976, 128621573.
* Glutaminyl-tRNA <=> L-Glutamyl-tRNA(Gln). Glutaminyl-tRNA + L-Glutamate + Orthophosphate + ADP <=> L-Glutamyl-tRNA(Gln) + L-Glutamine + ATP + H2O (R03905, EC 6.3.5.7). Catalysed by aspartyl-tRNA(Asn)/glutamyl-tRNA(Gln) amidotransferase subunit A: qrsl1 (128612711); aspartyl-tRNA(Asn)/glutamyl-tRNA(Gln) amidotransferase subunit B: gatb (128604131); aspartyl-tRNA(Asn)/glutamyl-tRNA(Gln) amidotransferase subunit C: gatc (128598919).
* Chondroitin <=> Dermatan (R04104, EC 5.1.3.19). Catalysed by chondroitin-glucuronate 5-epimerase: dse (128617850), dsela (128624178).
* 3-Hydroxyisovaleryl-CoA <=> 3-Methylcrotonyl-CoA. 3-Hydroxyisovaleryl-CoA <=> 3-Methylcrotonyl-CoA + H2O (R04137, EC 4.2.1.17). Catalysed by enoyl-CoA hydratase: echs1; enoyl-CoA hydratase / 3-hydroxyacyl-CoA dehydrogenase / 3,2-trans-enoyl-CoA isomerase: ehhadh; enoyl-CoA hydratase / long-chain 3-hydroxyacyl-CoA dehydrogenase: hadhab, hadhaa.
* 2-Acyl-1-alkyl-sn-glycero-3-phosphate <=> 1-Alkyl-2-acylglycerol. 2-Acyl-1-alkyl-sn-glycero-3-phosphate + H2O <=> 1-Alkyl-2-acylglycerol + Orthophosphate (R04162, EC 3.1.3.4). Catalysed by phospholipid phosphatase: ppap2d, plpp3, plpp1b, 128610478, plpp1a, plpp2a.
* Globoside <=> alpha-D-Galactosyl-(1->4)-beta-D-galactosyl-(1->4)-beta-D-glucosyl-(1<->1)-ceramide. alpha-D-Galactosyl-(1->4)-beta-D-galactosyl-(1->4)-beta-D-glucosyl-(1<->1)-ceramide + N-Acetyl-D-galactosamine <=> Globoside + H2O (R04184, EC 3.2.1.52). Catalysed by hexosaminidase: hexb, hexa.
* (2S,3S)-3-Hydroxy-2-methylbutanoyl-CoA <=> 2-Methylacetoacetyl-CoA. (2S,3S)-3-Hydroxy-2-methylbutanoyl-CoA + NAD+ <=> 2-Methylacetoacetyl-CoA + NADH + H+ (R04203, EC 1.1.1.178, 1.1.1.35). Catalysed by 3-hydroxyacyl-CoA dehydrogenase: hadh; enoyl-CoA hydratase / 3-hydroxyacyl-CoA dehydrogenase / 3,2-trans-enoyl-CoA isomerase: ehhadh; 3-hydroxyacyl-CoA dehydrogenase / 3-hydroxy-2-methylbutyryl-CoA dehydrogenase: hsd17b10 (128619628).
* (2S,3S)-3-Hydroxy-2-methylbutanoyl-CoA <=> 2-Methylbut-2-enoyl-CoA. (2S,3S)-3-Hydroxy-2-methylbutanoyl-CoA <=> 2-Methylbut-2-enoyl-CoA + H2O (R04204, EC 4.2.1.17). Catalysed by enoyl-CoA hydratase: echs1; enoyl-CoA hydratase / 3-hydroxyacyl-CoA dehydrogenase / 3,2-trans-enoyl-CoA isomerase: ehhadh; enoyl-CoA hydratase / long-chain 3-hydroxyacyl-CoA dehydrogenase: hadhab, hadhaa.
* 2-Methylbut-2-enoyl-CoA <=> (S)-2-Methylbutanoyl-CoA. (S)-2-Methylbutanoyl-CoA + Acceptor <=> 2-Methylbut-2-enoyl-CoA + Reduced acceptor (R03172, EC 1.3.8.1, 1.3.8.5, 1.3.8.7). Catalysed by butyryl-CoA dehydrogenase: acads; acyl-CoA dehydrogenase: acadm; short-chain 2-methylacyl-CoA dehydrogenase: acadsb.
* 2-Aminoethylphosphonate <=> CMP-2-aminoethylphosphonate. CTP + 2-Aminoethylphosphonate <=> Diphosphate + CMP-2-aminoethylphosphonate (R04247, EC 2.7.7.14). Catalysed by ethanolamine-phosphate cytidylyltransferase: pcyt2, 128625313.
* CMP-2-aminoethylphosphonate <=> Diacylglyceryl-2-aminoethylphosphonate. CMP-2-aminoethylphosphonate + 1,2-Diacyl-sn-glycerol <=> CMP + Diacylglyceryl-2-aminoethylphosphonate (R04920, EC 2.7.8.1). Catalysed by ethanolaminephosphotransferase: selenoi; choline/ethanolamine phosphotransferase: cept1a, cept1b.
* trans-3-Hydroxy-L-proline <=> 1-Pyrroline-2-carboxylate. trans-3-Hydroxy-L-proline <=> 1-Pyrroline-2-carboxylate + H2O (R04374, EC 4.2.1.77). Catalysed by trans-L-3-hydroxyproline dehydratase: 128600872.
* 1-(1-Alkenyl)-sn-glycero-3-phosphoethanolamine <=> O-1-Alk-1-enyl-2-acyl-sn-glycero-3-phosphoethanolamine. Acyl-CoA + 1-(1-Alkenyl)-sn-glycero-3-phosphoethanolamine <=> CoA + O-1-Alk-1-enyl-2-acyl-sn-glycero-3-phosphoethanolamine (R04413, EC 2.3.1.121). Catalysed by lysophospholipid acyltransferase: lpcat4.
* O-1-Alk-1-enyl-2-acyl-sn-glycero-3-phosphoethanolamine <=> 1-Alkyl-2-acylglycerophosphoethanolamine. 1-Alkyl-2-acylglycerophosphoethanolamine + 2 Ferrocytochrome b5 + Oxygen + 2 H+ <=> O-1-Alk-1-enyl-2-acyl-sn-glycero-3-phosphoethanolamine + 2 Ferricytochrome b5 + 2 H2O (R04571, EC 1.14.19.77). Catalysed by plasmanylethanolamine desaturase: peds1a (128606677), peds1b (128608024).
* O-1-Alk-1-enyl-2-acyl-sn-glycero-3-phosphoethanolamine <=> 1-Alkenyl-2-acylglycerol. O-1-Alk-1-enyl-2-acyl-sn-glycero-3-phosphoethanolamine + CMP <=> 1-Alkenyl-2-acylglycerol + CDP-ethanolamine (R07384, EC 2.7.8.1). Catalysed by ethanolaminephosphotransferase: selenoi; choline/ethanolamine phosphotransferase: cept1a, cept1b.
* O-1-Alk-1-enyl-2-acyl-sn-glycero-3-phosphoethanolamine <=> 2-Acyl-1-(1-alkenyl)-sn-glycero-3-phosphate. O-1-Alk-1-enyl-2-acyl-sn-glycero-3-phosphoethanolamine + H2O <=> 2-Acyl-1-(1-alkenyl)-sn-glycero-3-phosphate + Ethanolamine (R07385, EC 3.1.4.4). Catalysed by phospholipase D1/2: pld1b, 128603277, pld2, si:ch211-168k14.2, pld1a, 128621830; phospholipase D3/4: pld3, 128612333.
* Phosphatidylinositol-3,4,5-trisphosphate <=> 1-Phosphatidyl-D-myo-inositol 4,5-bisphosphate. Phosphatidylinositol-3,4,5-trisphosphate + H2O <=> 1-Phosphatidyl-D-myo-inositol 4,5-bisphosphate + Orthophosphate (R04513, EC 3.1.3.67). Catalysed by phosphatidylinositol-3,4,5-trisphosphate 3-phosphatase and dual-specificity protein phosphatase PTEN: ptena, ptenb.
* Phosphatidylinositol-3,4,5-trisphosphate <=> 1-Phosphatidyl-D-myo-inositol 4,5-bisphosphate. ATP + 1-Phosphatidyl-D-myo-inositol 4,5-bisphosphate <=> ADP + Phosphatidylinositol-3,4,5-trisphosphate (R04545, EC 2.7.1.153). Catalysed by phosphatidylinositol-4,5-bisphosphate 3-kinase catalytic subunit alpha/beta/delta: pik3ca (128613582), zgc:158659 (128619025), pik3cd (128619253), pik3cb (128623950); phosphatidylinositol-4,5-bisphosphate 3-kinase catalytic subunit gamma: si:rp71-17i16.5 (128619571), pik3cg (128623483).
* D-Galactosyl-N-acetyl-D-galactosaminyl-(N-acetylneuraminyl)-D-galactosyl-D-glucosylceramide <=> N-Acetyl-D-galactosaminyl-(N-acetylneuraminyl)-D-galactosyl-D-glucosylceramide. D-Galactosyl-N-acetyl-D-galactosaminyl-(N-acetylneuraminyl)-D-galactosyl-D-glucosylceramide + H2O <=> N-Acetyl-D-galactosaminyl-(N-acetylneuraminyl)-D-galactosyl-D-glucosylceramide + D-Galactose (R04633, EC 3.2.1.23). Catalysed by beta-galactosidase: glb1.
* N-Acetyl-D-galactosaminyl-(N-acetylneuraminyl)-D-galactosyl-D-glucosylceramide <=> GM3. N-Acetyl-D-galactosaminyl-(N-acetylneuraminyl)-D-galactosyl-D-glucosylceramide + H2O <=> GM3 + N-Acetyl-D-galactosamine (R04586, EC 3.2.1.52). Catalysed by hexosaminidase: hexb, hexa.
* GM3 <=> Lactosylceramide. Lactosylceramide + N-Acetylneuraminate <=> GM3 + H2O (R03491, EC 3.2.1.18). Catalysed by sialidase-1: 128616174, 128616242; sialidase-2/3/4: 128622422, neu4.
* 17alpha,21-Dihydroxy-5beta-pregnane-3,11,20-trione <=> Cortisone. 17alpha,21-Dihydroxy-5beta-pregnane-3,11,20-trione + NADP+ <=> Cortisone + NADPH + H+ (R02893, EC 1.3.1.3). Catalysed by 3-oxo-5-beta-steroid 4-dehydrogenase: 128623367.
* Dihydrocortisol <=> Cortisol. Dihydrocortisol + NADP+ <=> Cortisol + NADPH + H+ (R02841, EC 1.3.1.3). Catalysed by 3-oxo-5-beta-steroid 4-dehydrogenase: 128623367.
* 21-Deoxycortisol <=> 11beta-Hydroxyprogesterone. 21-Deoxycortisol + [Oxidized NADPH---hemoprotein reductase] + H2O <=> 11beta-Hydroxyprogesterone + [Reduced NADPH---hemoprotein reductase] + Oxygen (R04852, EC 1.14.14.19). Catalysed by steroid 17alpha-monooxygenase / 17alpha-hydroxyprogesterone deacetylase: cyp17a1, 128619575.
* 5-Hydroxyindoleacetaldehyde <=> 5-Hydroxyindoleacetate. 5-Hydroxyindoleacetaldehyde + NAD+ + H2O <=> 5-Hydroxyindoleacetate + H+ + NADH (R04903, EC 1.2.1.3). Catalysed by aldehyde dehydrogenase (NAD+): 128598997, aldh16a1, aldh3a1, aldh3a2a, aldh3a2b; aldehyde dehydrogenase family 9 member A1: aldh9a1a.1, aldh9a1b; aldehyde dehydrogenase family 7 member A1: aldh7a1.
* 5-Hydroxyindoleacetaldehyde <=> 5-Hydroxyindoleacetate. 5-Hydroxyindoleacetaldehyde + Oxygen + H2O <=> 5-Hydroxyindoleacetate + Hydrogen peroxide (R04904, EC 1.2.3.1). Catalysed by aldehyde oxidase: aox6.
* 5-Hydroxykynurenamine <=> 4,6-Dihydroxyquinoline. 5-Hydroxykynurenamine + H2O + Oxygen <=> 4,6-Dihydroxyquinoline + Ammonia + Hydrogen peroxide + H2O (R04908, EC 1.4.3.4). Catalysed by monoamine oxidase: maoa, 128620467, 128620469.
* 5-Hydroxykynurenamine <=> 5-Hydroxykynurenine. 5-Hydroxykynurenamine + CO2 <=> 5-Hydroxykynurenine (R04909, EC 4.1.1.28). Catalysed by aromatic-L-amino-acid/L-tryptophan decarboxylase: ddc.
* Se-Methyl-L-selenocysteine <=> Methaneselenol. Se-Methyl-L-selenocysteine + H2O <=> Pyruvate + Ammonia + Methaneselenol (R09366, EC 4.4.1.1, 4.4.1.13). Catalysed by kynurenine---oxoglutarate transaminase / cysteine-S-conjugate beta-lyase / glutamine---phenylpyruvate transaminase: 128603760, 128603857, 128603902, 128614483; cystathionine gamma-lyase: 128614859.
* L-Selenocystathionine <=> Selenohomocysteine. L-Selenocystathionine + H2O <=> Selenohomocysteine + Ammonia + Pyruvate (R04941, EC 4.4.1.13). Catalysed by kynurenine---oxoglutarate transaminase / cysteine-S-conjugate beta-lyase / glutamine---phenylpyruvate transaminase: 128603760, 128603857, 128603902, 128614483.
* Selenohomocysteine <=> L-Selenomethionine. Selenohomocysteine + 5-Methyltetrahydropteroyltri-L-glutamate <=> L-Selenomethionine + Tetrahydropteroyltri-L-glutamate (R09365, EC 2.1.1.13). Catalysed by 5-methyltetrahydrofolate--homocysteine methyltransferase: mtr.
* L-Selenomethionine <=> Methaneselenol. L-Selenomethionine + H2O <=> Methaneselenol + Ammonia + 2-Oxobutanoate (R04770, EC 4.4.1.1). Catalysed by cystathionine gamma-lyase: 128614859.
* L-Selenomethionine <=> Selenomethionyl-tRNA(Met). ATP + L-Selenomethionine + tRNA(Met) <=> AMP + Diphosphate + Selenomethionyl-tRNA(Met) (R04773, EC 6.1.1.10). Catalysed by methionyl-tRNA synthetase: mars1 (128614636), mars2 (128618059).
* D-Urobilinogen <=> Bilirubin beta-diglucuronide. Bilirubin beta-diglucuronide + 2 H2O + 3 Reduced acceptor <=> D-Urobilinogen + 2 D-Glucuronate + 3 Acceptor (R04979, EC 3.2.1.31). Catalysed by beta-glucuronidase: gusb.
* GA1 <=> GA2. GA1 + H2O <=> GA2 + D-Galactose (R05112, EC 3.2.1.23). Catalysed by beta-galactosidase: glb1.
* GA2 <=> Lactosylceramide. GA2 + H2O <=> Lactosylceramide + N-Acetyl-D-galactosamine (R03492, EC 3.2.1.52). Catalysed by hexosaminidase: hexb, hexa.
* trans-3-Chloroacrylic acid <=> trans-3-Chloroallyl aldehyde. trans-3-Chloroallyl aldehyde + H2O <=> trans-3-Chloroacrylic acid + 2 H+ (R05237, EC 1.2.1.3). Catalysed by aldehyde dehydrogenase (NAD+): 128598997, aldh16a1, aldh3a1, aldh3a2a, aldh3a2b.
* trans-3-Chloroallyl aldehyde <=> trans-3-Chloro-2-propene-1-ol. trans-3-Chloro-2-propene-1-ol + NAD+ <=> trans-3-Chloroallyl aldehyde + NADH + H+ (R05233, EC 1.1.1.1). Catalysed by S-(hydroxymethyl)glutathione dehydrogenase / alcohol dehydrogenase: 128605471, adh5, 128612086, 128612087, 128612088, 128612089, 128612090.
* cis-3-Chloroacrylic acid <=> cis-3-Chloroallyl aldehyde. cis-3-Chloroallyl aldehyde + H2O <=> cis-3-Chloroacrylic acid + 2 H+ (R05238, EC 1.2.1.3). Catalysed by aldehyde dehydrogenase (NAD+): 128598997, aldh16a1, aldh3a1, aldh3a2a, aldh3a2b.
* cis-3-Chloroallyl aldehyde <=> cis-3-Chloro-2-propene-1-ol. cis-3-Chloro-2-propene-1-ol + NAD+ <=> cis-3-Chloroallyl aldehyde + NADH + H+ (R05234, EC 1.1.1.1). Catalysed by S-(hydroxymethyl)glutathione dehydrogenase / alcohol dehydrogenase: 128605471, adh5, 128612086, 128612087, 128612088, 128612089, 128612090.
* Chloroacetic acid <=> Chloroacetaldehyde. Chloroacetaldehyde + NAD+ + H2O <=> Chloroacetic acid + NADH + H+ (R05286, EC 1.2.1.3). Catalysed by aldehyde dehydrogenase (NAD+): 128598997, aldh16a1, aldh3a1, aldh3a2a, aldh3a2b.
* cis-2-Chloro-4-carboxymethylenebut-2-en-1,4-olide <=> 2-Chloromaleylacetate. cis-2-Chloro-4-carboxymethylenebut-2-en-1,4-olide + H2O <=> 2-Chloromaleylacetate (R05511, EC 3.1.1.45). Catalysed by carboxymethylenebutenolidase: cmbl.
* Reduced riboflavin <=> Riboflavin. Reduced riboflavin + NADP+ <=> Riboflavin + NADPH + H+ (R05707, EC 1.5.1.30). Catalysed by biliverdin reductase / flavin reductase: blvrb.
* 1-Phosphatidyl-1D-myo-inositol 3,5-bisphosphate <=> 1-Phosphatidyl-1D-myo-inositol 3-phosphate. ATP + 1-Phosphatidyl-1D-myo-inositol 3-phosphate <=> ADP + 1-Phosphatidyl-1D-myo-inositol 3,5-bisphosphate (R05802, EC 2.7.1.150). Catalysed by 1-phosphatidylinositol-3-phosphate 5-kinase: pikfyve (128609221).
* Sialyl-Tn antigen <=> Tn antigen. CMP-N-acetylneuraminate + Tn antigen <=> CMP + Sialyl-Tn antigen (R05911, EC 2.4.3.3). Catalysed by alpha-N-acetylgalactosaminide alpha-2,6-sialyltransferase (sialyltransferase 7A): 128617259.
* GT1aalpha <=> GD1a. CMP-N-acetylneuraminate + GD1a <=> CMP + GT1aalpha (R05945). Catalysed by N-acetylgalactosaminide alpha-2,6-sialyltransferase (sialyltransferase 7F): st6galnac6 (128621948).
* GQ1balpha <=> GT1b. CMP-N-acetylneuraminate + GT1b <=> CMP + GQ1balpha (R05951). Catalysed by N-acetylgalactosaminide alpha-2,6-sialyltransferase (sialyltransferase 7F): st6galnac6.
* GD1a <=> GM1b. CMP-N-acetylneuraminate + GM1b <=> CMP + GD1a (R05959, EC 2.4.3.7). Catalysed by N-acetylgalactosaminide alpha-2,6-sialyltransferase (sialyltransferase 7C): st6galnac3; N-acetylgalactosaminide alpha-2,6-sialyltransferase (sialyltransferase 7D): st6galnac4; N-acetylgalactosaminide alpha-2,6-sialyltransferase (sialyltransferase 7E): st6galnac5a (128609720); N-acetylgalactosaminide alpha-2,6-sialyltransferase (sialyltransferase 7F): st6galnac6.
* Forssman antigen <=> Globoside. UDP-N-acetyl-D-galactosamine + Globoside <=> UDP + Forssman antigen (R05965, EC 2.4.1.88). Catalysed by globoside alpha-N-acetylgalactosaminyltransferase: 128603269, 128603373, 128603461, 128603462, 128603601, 128603602, 128603788, 128603940, 128603941, 128603942, 128622788.
* Forssman antigen <=> Globoside. H2O + Forssman antigen <=> N-Acetyl-D-galactosamine + Globoside (R05966, EC 3.2.1.49). Catalysed by alpha-N-acetylgalactosaminidase: naga (128623414).
* Sialyl-3-paragloboside <=> IV3NeuAc,III3Fuc-nLc4Cer. GDP-L-fucose + Sialyl-3-paragloboside <=> GDP + IV3NeuAc,III3Fuc-nLc4Cer (R06075, EC 2.4.1.-). Catalysed by galactoside alpha-1,3-fucosyltransferase 4: 128624208; galactoside alpha-1,3-fucosyltransferase 7: fut7 (128622119).
* L-Allothreonine <=> Glycine. L-Allothreonine <=> Glycine + Acetaldehyde (R06171, EC 4.1.2.48). Catalysed by threonine aldolase: tha1.
* 20-HETE <=> Arachidonate. Arachidonate + [Reduced NADPH---hemoprotein reductase] + Oxygen <=> 20-HETE + [Oxidized NADPH---hemoprotein reductase] + H2O (R07041, EC 1.14.14.80). Catalysed by long-chain fatty acid omega-monooxygenase: cyp2u1 (128606023).
* 15(S)-HPETE <=> (15S)-15-Hydroxy-5,8,11-cis-13-trans-eicosatetraenoate. 2 Glutathione + 15(S)-HPETE <=> Glutathione disulfide + (15S)-15-Hydroxy-5,8,11-cis-13-trans-eicosatetraenoate + H2O (R07035, EC 1.11.1.12). Catalysed by phospholipid-hydroperoxide glutathione peroxidase: gpx4a, gpx4b.
* 19(S)-HETE <=> Arachidonate. Arachidonate + [Reduced NADPH---hemoprotein reductase] + Oxygen <=> 19(S)-HETE + [Oxidized NADPH---hemoprotein reductase] + H2O (R07046, EC 1.14.14.80). Catalysed by long-chain fatty acid omega-monooxygenase: cyp2u1.
* 9(10)-EpOME <=> Linoleate. Linoleate + Oxygen + NADPH + H+ <=> 9(10)-EpOME + NADP+ + H2O (R07055, EC 1.14.14.1). Catalysed by cytochrome P450 family 3 subfamily A: 128600579, 128602479, 128602482, 128602484, 128602486.
* 12(13)-EpOME <=> Linoleate. Linoleate + Oxygen + NADPH + H+ <=> 12(13)-EpOME + NADP+ + H2O (R07056, EC 1.14.14.1). Catalysed by cytochrome P450 family 3 subfamily A: 128600579, 128602479, 128602482, 128602484, 128602486.
* 1-(1-Alkenyl)-sn-glycero-3-phosphoethanolamine <=> O-1-Alk-1-enyl-2-acyl-sn-glycero-3-phosphoethanolamine. O-1-Alk-1-enyl-2-acyl-sn-glycero-3-phosphoethanolamine + H2O <=> 1-(1-Alkenyl)-sn-glycero-3-phosphoethanolamine + Carboxylate (R07379, EC 3.1.1.4). Catalysed by secretory phospholipase A2: pla2g10, 128602089, pla2g12b, 128606146, pla2g12a, pla2g1b, 128620064, pla2g3; phospholipase B1, membrane-associated: 128600980, 128601282, si:dkey-177p2.18, plb1, 128613194; cytosolic phospholipase A2: pla2g4ab, 128612474, 128612599, 128612600, pla2g4aa; calcium-independent phospholipase A2: pla2g6; HRAS-like suppressor 3: 128611521.
* 1-(1-Alkenyl)-sn-glycero-3-phosphoethanolamine <=> 1-(1-Alkenyl)-sn-glycerol. 1-(1-Alkenyl)-sn-glycero-3-phosphoethanolamine + H2O <=> 1-(1-Alkenyl)-sn-glycerol + Ethanolamine phosphate (R07380, EC 3.1.4.-). Catalysed by ectonucleotide pyrophosphatase/phosphodiesterase family member 6: enpp6 (128611209).

Name of this pathway: Metabolic pathways - Ictalurus furcatus (blue catfish)
KEGG pathway ifu01100
